One subsystem of ipbe_blood_stanway2019 (maureencarey/paradigm), a genome-scale metabolic model of an organism or community that the file does not name: 14 reactions and 6 genes.

1. Palmitoyl-CoA:L-serine C-palmitoyltransferase (decarboxylating), EC 2.3.1.50
   L-Serine + H+ + Palmitoyl-CoA → CoA + CO2 + 3-Dehydrosphinganine  (endoplasmic Reticulum)
   Genes: PBANKA_1027000

2. Sphinganine:NADP+ 3-oxidoreductase, EC 1.1.1.102
   NADP+ + Sphinganine ⇌ NADPH + H+ + 3-Dehydrosphinganine  (endoplasmic Reticulum)
   Genes: PBANKA_1007100

3. Palmitoyl-CoA:L-serine C-palmitoyltransferase (decarboxylating), EC 2.3.1.50
   L-Serine + H+ + Palmitoyl-CoA → CoA + CO2 + 3-Dehydrosphinganine  (cytosol)
   Genes: PBANKA_1027000

4. Sphinganine:NADP+ 3-oxidoreductase, EC 1.1.1.102
   NADP+ + Sphinganine ⇌ NADPH + H+ + 3-Dehydrosphinganine  (cytosol)
   Genes: PBANKA_1007100

5. acyl-CoA:sphingosine N-acyltransferase, EC 2.3.1.24
   Acyl-CoA + Sphingosine ⇌ CoA + H+ + N-Acylsphingosine  (cytosol)
   Genes: PBANKA_1038300

6. CDP-choline:N-acylsphingosine cholinephosphotransferase, EC 2.7.8.3
   CDP-choline + N-Acylsphingosine → CMP + Sphingomyelin  (cytosol)

7. ceramide:phosphatidylcholine cholinephosphotransferase, EC 2.7.8.27
   Phosphatidylcholine + N-Acylsphingosine ⇌ 1,2-Diacyl-sn-glycerol + Sphingomyelin  (cytosol)
   Genes: putative_PBANKA_1123900 or putative_PBANKA_1124000

8. Sphingomyelin cholinephosphohydrolase, EC 3.1.4.12
   H2O + Sphingomyelin → Choline phosphate + N-Acylsphingosine  (cytosol)
   Genes: putative_PBANKA_1453100

9. acyl-CoA:sphingosine N-acyltransferase, EC 2.3.1.24
   Acyl-CoA + Sphinganine ⇌ CoA + H+ + Dihydroceramide  (cytosol)
   Genes: PBANKA_1038300

10. acyl-CoA:sphingosine N-acyltransferase, EC 2.3.1.24
   Acyl-CoA + Sphingosine ⇌ CoA + H+ + N-Acylsphingosine  (endoplasmic Reticulum)
   Genes: PBANKA_1038300

11. ceramide:phosphatidylcholine cholinephosphotransferase, EC 2.7.8.27
   Phosphatidylcholine + N-Acylsphingosine ⇌ 1,2-Diacyl-sn-glycerol + Sphingomyelin  (endoplasmic Reticulum)
   Genes: putative_PBANKA_1123900 or putative_PBANKA_1124000

12. Sphingomyelin cholinephosphohydrolase, EC 3.1.4.12
   H2O + Sphingomyelin → Choline phosphate + N-Acylsphingosine  (endoplasmic Reticulum)
   Genes: putative_PBANKA_1453100

13. acyl-CoA:sphingosine N-acyltransferase, EC 2.3.1.24
   Acyl-CoA + Sphinganine ⇌ CoA + H+ + Dihydroceramide  (endoplasmic Reticulum)
   Genes: PBANKA_1038300

14. dihydroceramide,ferrocytochrome b5:oxygen oxidoreductase (4,5-dehydrogenating), EC 1.14.19.17
   Oxygen + 2 H+ + 2 Ferrocytochrome b5 + Dihydroceramide → 2 H2O + 2 Ferricytochrome b5 + N-Acylsphingosine  (endoplasmic Reticulum)

Genes: PBANKA_1027000, PBANKA_1007100, PBANKA_1038300, putative_PBANKA_1123900, putative_PBANKA_1124000, putative_PBANKA_1453100

Subsystem: Sphingolipid metabolism